KBase model GCF_000730385.1: Synthesis and degradation of ketone bodies
Organism: Alteromonas australica
3 reactions and 4 genes.
The model file names no subsystems; reactions are grouped by the subsystem or pathway that their identifiers have in BiGG, VMH, KEGG or MetaCyc, so a group may be only a fragment of its pathway.

1. (R)-3-Hydroxybutanoate:NAD+ oxidoreductase (rxn00992_c0), EC 1.1.1.30
   NAD + (R)-3-Hydroxybutanoate ⇌ NADH + H+ + Acetoacetate  (cytosol)
   Genes: EP13_RS07175

2. succinyl-CoA:acetoacetate CoA-transferase (rxn00290_c0), EC 2.8.3.5
   Succinyl-CoA + Acetoacetate ⇌ Succinate + Acetoacetyl-CoA  (cytosol)
   Genes: EP13_RS09615 or EP13_RS09620

3. (S)-3-hydroxy-3-methylglutaryl-CoA acetoacetate-lyase (acetyl-CoA-forming) (rxn00991_c0), EC 4.1.3.4
   HMG-CoA ⇌ Acetyl-CoA + Acetoacetate  (cytosol)
   Genes: EP13_RS08095